# Metabolic pathways - Folsomia candida (part 8 of 10)
KEGG pathway fcd01100
Organism: Folsomia candida (Eukaryotes > Animals > other Arthropods > Springtails)
Genes are placed on KEGG's reference pathway by orthology. The organism may not use every step.

Further reactions
3,4-Dihydroxyphenylacetaldehyde <=> 3,4-Dihydroxyphenylacetate. 3,4-Dihydroxyphenylacetaldehyde + NAD+ + H2O <=> 3,4-Dihydroxyphenylacetate + NADH + H+ (R03300, EC 1.2.1.5). Catalysed by aldehyde dehydrogenase (NAD(P)+): 110852080, 110852251.
3,4-Dihydroxyphenylacetaldehyde <=> 3,4-Dihydroxyphenylacetate. 3,4-Dihydroxyphenylacetaldehyde + NADP+ + H2O <=> 3,4-Dihydroxyphenylacetate + NADPH + H+ (R03302, EC 1.2.1.5). Catalysed by aldehyde dehydrogenase (NAD(P)+): 110852080, 110852251.
L-Formylkynurenine <=> Formylanthranilate. L-Formylkynurenine + H2O <=> Formylanthranilate + L-Alanine (R03936, EC 3.7.1.3). Catalysed by kynureninase: 110846959, 110848396.
Formylanthranilate <=> Anthranilate. Formylanthranilate + H2O <=> Formate + Anthranilate (R00988, EC 3.5.1.9). Catalysed by arylformamidase: 110841618, 110844635, 110847366.
Anthranilate <=> L-Kynurenine. L-Kynurenine + H2O <=> Anthranilate + L-Alanine (R00987, EC 3.7.1.3). Catalysed by kynureninase: 110846959, 110848396.
L-Kynurenine <=> 4-(2-Aminophenyl)-2,4-dioxobutanoate. L-Kynurenine + 2-Oxoglutarate <=> 4-(2-Aminophenyl)-2,4-dioxobutanoate + L-Glutamate (R01956, EC 2.6.1.7). Catalysed by kynurenine---oxoglutarate transaminase / cysteine-S-conjugate beta-lyase / glutamine---phenylpyruvate transaminase: 110851920, 110852399, 110852512; kynurenine/2-aminoadipate aminotransferase: 110857982.
3-Hydroxyanthranilate <=> Cinnavalininate. 2 3-Hydroxyanthranilate + 4 Oxygen <=> Cinnavalininate + 2 Superoxide + 2 Hydrogen peroxide + 2 H+ (R02670, EC 1.11.1.6). Catalysed by catalase: 110843052, 110845517, 110850418, 110850420, 110858240, 110858243, 110858315, 110858331, 110863660.
Nicotinate D-ribonucleotide <=> Nicotinate. Nicotinate D-ribonucleotide + Diphosphate + ADP + Orthophosphate <=> Nicotinate + 5-Phospho-alpha-D-ribose 1-diphosphate + ATP + H2O + H+ (R01724, EC 6.3.4.21). Catalysed by nicotinate phosphoribosyltransferase: Naprt (110845758).
Nicotinate D-ribonucleotide <=> Deamino-NAD+. Deamino-NAD+ + H2O <=> AMP + Nicotinate D-ribonucleotide (R03004, EC 3.6.1.22). Catalysed by NAD+ diphosphatase: 110842809.
Nicotinate D-ribonucleotide <=> Nicotinate D-ribonucleoside. Nicotinate D-ribonucleotide + H2O <=> Nicotinate D-ribonucleoside + Orthophosphate (R03346, EC 3.1.3.5). Catalysed by 5'-nucleotidase: Nt5b, 110858688; 5'-nucleotidase: 110859765.
Nicotinate D-ribonucleoside <=> Nicotinate. Nicotinate D-ribonucleoside + Orthophosphate <=> Nicotinate + alpha-D-Ribose 1-phosphate + H+ (R02295, EC 2.4.2.1). Catalysed by purine-nucleoside phosphorylase: 110848572, 110853109.
Nicotinate D-ribonucleotide <=> Nicotinate D-ribonucleoside. Nicotinate D-ribonucleotide + ADP <=> Nicotinate D-ribonucleoside + ATP (R03347, EC 2.7.1.173). Catalysed by nicotinamide/nicotinate riboside kinase: 110853267.
NAD+ <=> Nicotinamide. NAD+ + H2O <=> Nicotinamide + ADP-ribose (R00102, EC 3.2.2.5, 3.2.2.6). Catalysed by ADP-ribosyltransferase 2 / NAD+ glycohydrolase: 110841647; NAD(+) hydrolase SARM1: 110851544.
NAD+ <=> NADP+. ATP + NAD+ <=> ADP + NADP+ (R00104, EC 2.7.1.23). Catalysed by NAD+ kinase: 110845869, Nadk2 (110848149).
NAD+ <=> Nicotinamide. NAD+ + Histone N6-acetyl-L-lysine + H2O <=> Nicotinamide + Histone-L-lysine + O-Acetyl-ADP-ribose + H+ (R10633, EC 2.3.1.286). Catalysed by NAD-dependent protein deacetylase sirtuin 1: Sirt1 (110842942); NAD-dependent protein deacetylase sirtuin 2: Sirt2 (110847861); NAD-dependent protein deacetylase/lipoamidase sirtuin 4: 110857984; NAD-dependent protein deacetylase sirtuin 5: 110844799, 110860644; NAD-dependent protein deacetylase sirtuin 6: Sirt6 (110842484); NAD-dependent protein deacetylase sirtuin 7: Sirt7 (110855031).
NAD+ <=> Nicotinamide. NAD+ + Protein N6-acetyl-L-lysine + H2O <=> Nicotinamide + Protein lysine + O-Acetyl-ADP-ribose + H+ (R10634, EC 2.3.1.286). Catalysed by NAD-dependent protein deacetylase sirtuin 1: Sirt1; NAD-dependent protein deacetylase sirtuin 2: Sirt2; NAD-dependent protein deacetylase/lipoamidase sirtuin 4: 110857984; NAD-dependent protein deacetylase sirtuin 5: 110844799, 110860644; NAD-dependent protein deacetylase sirtuin 6: Sirt6; NAD-dependent protein deacetylase sirtuin 7: Sirt7.
NAD+ <=> NADP+. NADPH + NAD+ + H+ <=> NADP+ + NADH + H+ (R13176, EC 7.1.1.1). Catalysed by proton-translocating NAD(P)+ transhydrogenase: 110847526.
dGDP <=> dGTP. dGTP + Pyruvate <=> dGDP + Phosphoenolpyruvate (R01858, EC 2.7.1.40). Catalysed by pyruvate kinase: 110848777.
dGDP <=> dGMP. ATP + dGMP <=> ADP + dGDP (R02090, EC 2.7.4.8). Catalysed by guanylate kinase: 110847992.
dCDP <=> dCMP. ATP + dCMP <=> ADP + dCDP (R01665, EC 2.7.4.14). Catalysed by UMP-CMP kinase: Dak1; UMP-CMP kinase 2, mitochondrial: 110846071.
Links Enzyme N6-(lipoyl)lysine + 4-Methyl-2-oxopentanoate and [Dihydrolipoyllysine-residue (2-methylpropanoyl)transferase] S-(3-methylbutanoyl)dihydrolipoyllysine. 4-Methyl-2-oxopentanoate + Enzyme N6-(lipoyl)lysine <=> [Dihydrolipoyllysine-residue (2-methylpropanoyl)transferase] S-(3-methylbutanoyl)dihydrolipoyllysine + CO2 (R01702, EC 1.2.4.4). Catalysed by 2-oxoisovalerate dehydrogenase E1 component subunit alpha: BckdhA; 2-oxoisovalerate dehydrogenase E1 component subunit beta: BckdhB.
Ascorbate <=> Dehydroascorbate. Oxygen + 2 Ascorbate <=> 2 Dehydroascorbate + 2 H2O (R00068, EC 1.10.3.3). Catalysed by L-ascorbate oxidase: 110847151, 110848384, 110851898, 110853443.
L-Arginine <=> N(omega)-Hydroxyarginine. L-Arginine + Oxygen + NADPH + H+ <=> N(omega)-Hydroxyarginine + NADP+ + H2O (R00558, EC 1.14.13.39). Catalysed by nitric-oxide synthase, brain: Nos (110850636).
N(omega)-Hydroxyarginine <=> Nitric oxide. NADPH + 2 N(omega)-Hydroxyarginine + 2 Oxygen + H+ <=> NADP+ + 2 Nitric oxide + 2 L-Citrulline + 2 H2O (R00111, EC 1.14.13.39). Catalysed by nitric-oxide synthase, brain: Nos.
4-Guanidinobutanamide <=> 4-Guanidinobutanoate. 4-Guanidinobutanamide + H2O <=> 4-Guanidinobutanoate + Ammonia (R03180, EC 3.5.1.4). Catalysed by amidase: 110852038.
4-Aminobutanoate <=> Homocarnosine. Homocarnosine + H2O <=> 4-Aminobutanoate + L-Histidine (R01992, EC 3.4.13.18). Catalysed by cytosolic nonspecific dipeptidase: 110845061, Cndp2.
D-Arginine <=> 5-Guanidino-2-oxopentanoate. D-Arginine + H2O + Oxygen <=> 5-Guanidino-2-oxopentanoate + Ammonia + Hydrogen peroxide (R02923, EC 1.4.3.3). Catalysed by D-amino-acid oxidase: Daao2.
L-Citrulline <=> L-Arginine. 2 L-Arginine + 4 Oxygen + 3 NADPH + 3 H+ <=> 2 Nitric oxide + 2 L-Citrulline + 3 NADP+ + 4 H2O (R00557, EC 1.14.13.39). Catalysed by nitric-oxide synthase, brain: Nos.
Pyridoxal phosphate <=> Pyridoxamine phosphate. Pyridoxamine phosphate + H2O + Oxygen <=> Pyridoxal phosphate + Ammonia + Hydrogen peroxide (R00277, EC 1.4.3.5). Catalysed by pyridoxamine 5'-phosphate oxidase: 110847694, 110848457, 110863452.
Pyridoxamine phosphate <=> Pyridoxamine. ATP + Pyridoxamine <=> ADP + Pyridoxamine phosphate (R02493, EC 2.7.1.35). Catalysed by pyridoxine kinase: 110853875.
Pyridoxamine phosphate <=> Pyridoxamine. Pyridoxamine + Orthophosphate <=> Pyridoxamine phosphate + H2O (R02494, EC 3.1.3.74). Catalysed by pyridoxal phosphate phosphatase PHOSPHO2: 110846879, 110847066, 110854172, 110854267.
D-Gluconic acid <=> D-Glucono-1,5-lactone. D-Glucono-1,5-lactone + H2O <=> D-Gluconic acid (R01519, EC 3.1.1.17). Catalysed by gluconolactonase: 110852345, 110857370, 110860950.
D-Gluconic acid <=> 6-Phospho-D-gluconate. ATP + D-Gluconic acid <=> ADP + 6-Phospho-D-gluconate (R01737, EC 2.7.1.12). Catalysed by gluconokinase: 110859839.
O-Phospho-L-serine <=> L-Cysteine. O-Phospho-L-serine + Hydrogen sulfide <=> L-Cysteine + Orthophosphate (R07274, EC 2.5.1.47). Catalysed by cysteine synthase: 110858002.
Androstenedione <=> 5alpha-Androstane-3,17-dione. 5alpha-Androstane-3,17-dione + NADP+ <=> Androstenedione + NADPH + H+ (R10242, EC 1.3.1.22). Catalysed by 3-oxo-5-alpha-steroid 4-dehydrogenase 1: 110848858, 110848999, 110849212, 110854015, 110858106; 3-oxo-5-alpha-steroid 4-dehydrogenase 3 / polyprenol reductase: 110851178.
Androsterone <=> Androsterone glucuronide. Androsterone + UDP-glucuronate <=> Androsterone glucuronide + UDP (R02478, EC 2.4.1.17). Catalysed by glucuronosyltransferase: 110843353, 110843494, 110845448, 110845627, 110847986, 110850300, 110850464, 110851934, 110852203, 110852242, 110852928, 110852938, 110853241, 110853974, 110854016, 110854376, 110856408, 110857699, 110862151, 110862566.
Estrone <=> Estrone 3-sulfate. 3'-Phosphoadenylyl sulfate + Estrone <=> Adenosine 3',5'-bisphosphate + Estrone 3-sulfate (R02350, EC 2.8.2.4). Catalysed by estrone sulfotransferase: 110848377.
Estrone <=> Estradiol-17beta. Estradiol-17beta + NAD+ <=> Estrone + NADH + H+ (R02352, EC 1.1.1.62). Catalysed by 17beta-estradiol 17-dehydrogenase / very-long-chain 3-oxoacyl-CoA reductase: 110850806.
Testosterone <=> Androstenediol. Testosterone + H+ + NADH <=> Androstenediol + NAD+ (R02499, EC 1.1.1.145, 5.3.3.1). Catalysed by 3beta-hydroxy-Delta5-steroid dehydrogenase / steroid Delta-isomerase: 110862702.
Estriol <=> 16alpha-Hydroxyestrone. Estriol + NAD+ <=> 16alpha-Hydroxyestrone + NADH + H+ (R04681, EC 1.1.1.62). Catalysed by 17beta-estradiol 17-dehydrogenase / very-long-chain 3-oxoacyl-CoA reductase: 110850806.
Estriol <=> 16alpha-Hydroxyestrone. Estriol + NADP+ <=> 16alpha-Hydroxyestrone + NADPH + H+ (R04682, EC 1.1.1.62). Catalysed by 17beta-estradiol 17-dehydrogenase / very-long-chain 3-oxoacyl-CoA reductase: 110850806.
Estrone <=> Estradiol-17beta. Estradiol-17beta + NADP+ <=> Estrone + NADPH + H+ (R02353, EC 1.1.1.62). Catalysed by 17beta-estradiol 17-dehydrogenase / very-long-chain 3-oxoacyl-CoA reductase: 110850806.
Thymine <=> Thymidine. Thymidine + Orthophosphate <=> Thymine + 2-Deoxy-D-ribose 1-phosphate (R01570, EC 2.4.2.4). Catalysed by thymidine phosphorylase: 110843751.
Thymidine <=> dTMP. ATP + Thymidine <=> ADP + dTMP (R01567, EC 2.7.1.145). Catalysed by deoxynucleoside kinase: 110842433.
dTMP <=> dTDP. dTDP + H2O <=> dTMP + Orthophosphate (R02092, EC 3.6.1.5). Catalysed by apyrase: 110845793.
dTDP <=> dTTP. dTTP + H2O <=> dTDP + Orthophosphate (R02095, EC 3.6.1.5). Catalysed by apyrase: 110845793.
Thymidine <=> dTMP. dTMP + H2O <=> Thymidine + Orthophosphate (R01569, EC 3.1.3.5, 3.1.3.89). Catalysed by 5'-nucleotidase: Nt5b, 110858688; 5'-deoxynucleotidase: 110845739; 5'-nucleotidase: 110859765.
Biotin <=> Biotinyl-5'-AMP. ATP + Biotin <=> Diphosphate + Biotinyl-5'-AMP (R01074, EC 6.3.4.10, 6.3.4.11, 6.3.4.15, 6.3.4.9). Catalysed by biotin---protein ligase: Hcs (110853379).
Biotinyl-5'-AMP <=> Holo-[carboxylase]. Biotinyl-5'-AMP + Apo-[carboxylase] <=> AMP + Holo-[carboxylase] (R05145, EC 6.3.4.10, 6.3.4.11, 6.3.4.15, 6.3.4.9). Catalysed by biotin---protein ligase: Hcs.
HCO3- <=> CO2. HCO3- + H+ <=> CO2 + H2O (R10092, EC 4.2.1.1). Catalysed by carbonic anhydrase: 110841808, 110845265, 110846774, 110849565, 110850203, 110856396, 110857988, 110858531, 110858733, 110863180; carbonic anhydrase: CAHbeta (110858850); carbonic anhydrase 4: 110843690.
Starch <=> alpha-D-Glucose. Starch + H2O <=> D-Glucose + Starch (R01790, EC 3.2.1.3). Catalysed by maltase-glucoamylase: 110843079.
Starch <=> Dextrin. Starch <=> Dextrin + Maltose (R02112, EC 3.2.1.1). Catalysed by alpha-amylase: 110843200, 110846929, 110850550, 110853697, 110857474, 110862079, 110862168, 110862425.
Maltodextrin <=> Maltose. Maltodextrin + H2O <=> Maltose (R11262, EC 3.2.1.1). Catalysed by alpha-amylase: 110843200, 110846929, 110850550, 110853697, 110857474, 110862079, 110862168, 110862425.
Maltose <=> D-Glucose. Maltose + H2O <=> 2 D-Glucose (R00028, EC 3.2.1.20). Catalysed by alpha-glucosidase: 110849515; maltase-glucoamylase: 110843079; lysosomal alpha-glucosidase: 110845863, 110848322.
S-Adenosyl-L-homocysteine <=> S-Adenosyl-L-methionine. S-Adenosyl-L-methionine + Glycine <=> S-Adenosyl-L-homocysteine + Sarcosine (R00367, EC 2.1.1.20). Catalysed by glycine N-methyltransferase: 110843745.
6-Pyruvoyltetrahydropterin <=> 6-Lactoyl-5,6,7,8-tetrahydropterin. 6-Lactoyl-5,6,7,8-tetrahydropterin + NADP+ <=> 6-Pyruvoyltetrahydropterin + NADPH + H+ (R04285, EC 1.1.1.184). Catalysed by carbonyl reductase 1: 110844332, 110844333, 110855694.
6-Lactoyl-5,6,7,8-tetrahydropterin <=> Tetrahydrobiopterin. Tetrahydrobiopterin + NADP+ <=> 6-Lactoyl-5,6,7,8-tetrahydropterin + NADPH + H+ (R01813, EC 1.1.1.153). Catalysed by sepiapterin reductase: 110844231, 110854528, 110863138.
Tetrahydrobiopterin <=> Dihydrobiopterin. Dihydrobiopterin + NADH + H+ <=> Tetrahydrobiopterin + NAD+ (R01793, EC 1.5.1.34). Catalysed by dihydropteridine reductase: 110853956, 110859050.
7,8-Dihydrobiopterin <=> Sepiapterin. 7,8-Dihydrobiopterin + NADP+ <=> Sepiapterin + NADPH + H+ (R02975, EC 1.1.1.153, 1.1.1.184). Catalysed by sepiapterin reductase: 110844231, 110854528, 110863138; carbonyl reductase 1: 110844332, 110844333, 110855694.
Tetrahydrobiopterin <=> Dihydrobiopterin. Dihydrobiopterin + NADPH + H+ <=> Tetrahydrobiopterin + NADP+ (R01794, EC 1.5.1.34). Catalysed by dihydropteridine reductase: 110853956, 110859050.
Tetrahydrobiopterin <=> 4a-Hydroxytetrahydrobiopterin. L-Phenylalanine + Tetrahydrobiopterin + Oxygen <=> L-Tyrosine + 4a-Hydroxytetrahydrobiopterin (R07211, EC 1.14.16.1). Catalysed by phenylalanine-4-hydroxylase: 110853633.
4a-Hydroxytetrahydrobiopterin <=> Dihydrobiopterin. 4a-Hydroxytetrahydrobiopterin <=> Dihydrobiopterin + H2O (R04734, EC 4.2.1.96). Catalysed by 4a-hydroxytetrahydrobiopterin dehydratase: Pcd (110842810).
Tetrahydrobiopterin <=> 4a-Hydroxytetrahydrobiopterin. L-Tyrosine + Tetrahydrobiopterin + Oxygen <=> 3,4-Dihydroxy-L-phenylalanine + 4a-Hydroxytetrahydrobiopterin (R07212, EC 1.14.16.2). Catalysed by tyrosine 3-monooxygenase: ple.
Tetrahydrobiopterin <=> 4a-Hydroxytetrahydrobiopterin. L-Tryptophan + Tetrahydrobiopterin + Oxygen <=> 5-Hydroxy-L-tryptophan + 4a-Hydroxytetrahydrobiopterin (R07213, EC 1.14.16.4). Catalysed by tryptophan 5-monooxygenase: Trhn.
6-(1'-Hydroxy-2'-oxopropyl)-tetrahydropterin <=> 6-Pyruvoyltetrahydropterin. 6-(1'-Hydroxy-2'-oxopropyl)-tetrahydropterin + NADP+ <=> 6-Pyruvoyltetrahydropterin + NADPH + H+ (R11763, EC 1.1.1.153). Catalysed by sepiapterin reductase: 110844231, 110854528, 110863138.
Tetrahydrobiopterin <=> 7,8-Dihydrobiopterin. Tetrahydrobiopterin + NADP+ <=> 7,8-Dihydrobiopterin + NADPH + H+ (R11765, EC 1.5.1.3). Catalysed by dihydrofolate reductase: Dhfr.
Tyramine <=> 4-Hydroxyphenylacetaldehyde. Tyramine + H2O + Oxygen <=> 4-Hydroxyphenylacetaldehyde + Ammonia + Hydrogen peroxide (R02382, EC 1.4.3.21). Catalysed by primary-amine oxidase: 110842078, 110842576, 110845559, 110845637, 110846525, 110847125, 110850435, 110852156, 110856344, 110856346, 110857450, 110857933, 110860099, 110862383, 110862987.
Very-long-chain acyl-CoA <=> Very-long-chain trans-2,3-dehydroacyl-CoA. Very-long-chain acyl-CoA + NADP+ <=> Very-long-chain trans-2,3-dehydroacyl-CoA + NADPH + H+ (R10828, EC 1.3.1.93). Catalysed by very-long-chain enoyl-CoA reductase: Sc2 (110859769).
1,3-Diaminopropane <=> 3-Aminopropanal. 1,3-Diaminopropane + Oxygen + H2O <=> 3-Aminopropanal + Ammonia + Hydrogen peroxide (R03139, EC 1.4.3.21). Catalysed by primary-amine oxidase: 110842078, 110842576, 110845559, 110845637, 110846525, 110847125, 110850435, 110852156, 110856344, 110856346, 110857450, 110857933, 110860099, 110862383, 110862987.
Sphinganine <=> Sphinganine 1-phosphate. ATP + Sphinganine <=> ADP + Sphinganine 1-phosphate (R02976, EC 2.7.1.91). Catalysed by sphingosine kinase: 110844143, 110850940.
Sphinganine 1-phosphate <=> Ethanolamine phosphate. Sphinganine 1-phosphate <=> Ethanolamine phosphate + Hexadecanal (R02464, EC 4.1.2.27). Catalysed by sphinganine-1-phosphate aldolase: 110844136, 110844543, 110845186.
Ethanolamine phosphate <=> Acetaldehyde. Ethanolamine phosphate + H2O <=> Acetaldehyde + Ammonia + Orthophosphate (R00748, EC 4.2.3.2). Catalysed by ethanolamine-phosphate phospho-lyase: 110851792.
Sphinganine <=> Dihydroceramide. Dihydroceramide + H2O <=> Fatty acid + Sphinganine (R06518, EC 3.5.1.23). Catalysed by dihydroceramidase: 110852547; acid ceramidase: 110859289; neutral ceramidase: 110847318, 110848192, 110848555, 110850484, 110854959, 110855303, 110860409.
Sphinganine <=> Sphinganine 1-phosphate. Sphinganine 1-phosphate + H2O <=> Sphinganine + Orthophosphate (R06520, EC 3.1.3.4). Catalysed by phospholipid phosphatase: 110847799, 110859793; sphingosine-1-phosphate phosphatase 1: 110843083.
Phytosphingosine <=> Phytoceramide. Phytoceramide + H2O <=> Fatty acid + Phytosphingosine (R06528, EC 3.5.1.23). Catalysed by acid ceramidase: 110859289; neutral ceramidase: 110847318, 110848192, 110848555, 110850484, 110854959, 110855303, 110860409.
N-Acylsphingosine <=> Ceramide 1-phosphate. ATP + N-Acylsphingosine <=> ADP + Ceramide 1-phosphate (R01495, EC 2.7.1.138). Catalysed by ceramide kinase: 110850691.
N-Acylsphingosine <=> Sphingosine. Acyl-CoA + Sphingosine <=> CoA + N-Acylsphingosine (R01496, EC 2.3.1.291). Catalysed by sphingoid base N-palmitoyltransferase: 110845774, 110848678, 110855638.
Sphingosine <=> Sphingosine 1-phosphate. Sphingosine 1-phosphate + H2O <=> Sphingosine + Orthophosphate (R06521, EC 3.1.3.4). Catalysed by phospholipid phosphatase: 110847799, 110859793; sphingosine-1-phosphate phosphatase 1: 110843083.
N-Acylsphingosine <=> Glucosylceramide. Glucosylceramide + H2O <=> D-Glucose + N-Acylsphingosine (R01498, EC 3.2.1.45). Catalysed by glucosylceramidase: 110843244, 110844005, 110846164, 110846544, 110855500, 110856987, 110860119, 110860416; non-lysosomal glucosylceramidase: 110845592.
N-Acylsphingosine <=> Sphingomyelin. Sphingomyelin + H2O <=> N-Acylsphingosine + Choline phosphate (R02541, EC 3.1.4.12). Catalysed by sphingomyelin phosphodiesterase: 110847557, 110851964, 110851971, 110854306, 110855356, 110857196, 110862072, 110863666; sphingomyelin phosphodiesterase 2: nSMase (110850849).
N-Acylsphingosine <=> Ceramide 1-phosphate. Ceramide 1-phosphate + H2O <=> N-Acylsphingosine + Orthophosphate (R06522, EC 3.1.3.4). Catalysed by phospholipid phosphatase: 110847799, 110859793; sphingosine-1-phosphate phosphatase 1: 110843083.
N-Acylsphingosine <=> Sphingomyelin. N-Acylsphingosine + Phosphatidylcholine <=> Sphingomyelin + 1,2-Diacyl-sn-glycerol (R08969, EC 2.7.8.27). Catalysed by sphingomyelin synthase / ceramide phosphoethanolamine synthase / phosphatidylethanolamine phospholipase C: 110847378, Dhpr (110853928).
S-(Hydroxymethyl)glutathione <=> S-Formylglutathione. S-(Hydroxymethyl)glutathione + NAD+ <=> S-Formylglutathione + NADH + H+ (R06983, EC 1.1.1.284). Catalysed by S-(hydroxymethyl)glutathione dehydrogenase / alcohol dehydrogenase: Fdh.
S-Formylglutathione <=> Formate. S-Formylglutathione + H2O <=> Formate + Glutathione (R00527, EC 3.1.2.12). Catalysed by S-formylglutathione hydrolase: 110844171, 110851766, 110852064.
(GlcNAc)2 (Man)5 (Asn)1 <=> (GlcNAc)3 (Man)5 (Asn)1. UDP-N-acetyl-D-glucosamine + G00012 <=> UDP + G00013 (R05983, EC 2.4.1.101). Catalysed by alpha-1,3-mannosyl-glycoprotein beta-1,2-N-acetylglucosaminyltransferase: 110849419.
Molybdoenzyme molybdenum cofactor <=> Thio-molybdenum cofactor. Molybdoenzyme molybdenum cofactor + L-Cysteine + Reduced acceptor + H+ <=> Thio-molybdenum cofactor + L-Alanine + H2O + Acceptor (R11583, EC 2.8.1.9). Catalysed by molybdenum cofactor sulfurtransferase: mal (110849036).
Dopamine <=> 3,4-Dihydroxyphenylacetaldehyde. Dopamine + H2O + Oxygen <=> 3,4-Dihydroxyphenylacetaldehyde + Ammonia + Hydrogen peroxide (R04300, EC 1.4.3.21). Catalysed by primary-amine oxidase: 110842078, 110842576, 110845559, 110845637, 110846525, 110847125, 110850435, 110852156, 110856344, 110856346, 110857450, 110857933, 110860099, 110862383, 110862987.
3-Methoxy-4-hydroxyphenylacetaldehyde <=> Homovanillate. 3-Methoxy-4-hydroxyphenylacetaldehyde + NAD+ + H2O <=> Homovanillate + NADH + H+ (R04888, EC 1.2.1.5). Catalysed by aldehyde dehydrogenase (NAD(P)+): 110852080, 110852251.
3-Methoxy-4-hydroxyphenylacetaldehyde <=> Homovanillate. 3-Methoxy-4-hydroxyphenylacetaldehyde + NADP+ + H2O <=> Homovanillate + NADPH + H+ (R04889, EC 1.2.1.5). Catalysed by aldehyde dehydrogenase (NAD(P)+): 110852080, 110852251.
gamma-L-Glutamyl-L-cysteine <=> 5-Oxoproline + L-Cysteine (R02743, EC 4.3.2.9). Catalysed by gamma-glutamylcyclotransferase: 110862377.
5-Oxoproline <=> L-Glutamate. ATP + 5-Oxoproline + 2 H2O <=> ADP + Orthophosphate + L-Glutamate (R00251, EC 3.5.2.9). Catalysed by 5-oxoprolinase (ATP-hydrolysing): 110844952.
Propanoate <=> Propanoyl-CoA. ATP + Propanoate + CoA <=> AMP + Diphosphate + Propanoyl-CoA (R00925, EC 6.2.1.1, 6.2.1.17). Catalysed by acetyl-CoA synthetase: 110844675, AcCoAS; propionyl-CoA synthetase: 110851170.
D-Tagatose 6-phosphate <=> D-Tagatose 1,6-bisphosphate. D-Tagatose 6-phosphate + ATP <=> D-Tagatose 1,6-bisphosphate + ADP (R03236, EC 2.7.1.11). Catalysed by 6-phosphofructokinase 1: Pfk.
D-Tagatose 6-phosphate <=> D-Tagatose 1,6-bisphosphate. CTP + D-Tagatose 6-phosphate <=> CDP + D-Tagatose 1,6-bisphosphate (R03237, EC 2.7.1.11). Catalysed by 6-phosphofructokinase 1: Pfk.
D-Tagatose 6-phosphate <=> D-Tagatose 1,6-bisphosphate. UTP + D-Tagatose 6-phosphate <=> UDP + D-Tagatose 1,6-bisphosphate (R03238, EC 2.7.1.11). Catalysed by 6-phosphofructokinase 1: Pfk.
D-Tagatose 6-phosphate <=> D-Tagatose 1,6-bisphosphate. ITP + D-Tagatose 6-phosphate <=> IDP + D-Tagatose 1,6-bisphosphate (R03239, EC 2.7.1.11). Catalysed by 6-phosphofructokinase 1: Pfk.
D-myo-Inositol 1,4,5-trisphosphate <=> 1D-myo-Inositol 1,4-bisphosphate. D-myo-Inositol 1,4,5-trisphosphate + H2O <=> 1D-myo-Inositol 1,4-bisphosphate + Orthophosphate (R03394, EC 3.1.3.56). Catalysed by inositol polyphosphate 5-phosphatase INPP5A: 5PtaseI; inositol polyphosphate 5-phosphatase INPP5J/K: 110845474.
1D-myo-Inositol 1,4-bisphosphate <=> myo-Inositol 4-phosphate. 1D-myo-Inositol 1,4-bisphosphate + H2O <=> myo-Inositol 4-phosphate + Orthophosphate (R03393, EC 3.1.3.57). Catalysed by inositol polyphosphate 1-phosphatase: Ipp.
myo-Inositol 4-phosphate <=> myo-Inositol. myo-Inositol 4-phosphate + H2O <=> myo-Inositol + Orthophosphate (R01186, EC 3.1.3.25). Catalysed by myo-inositol-1(or 4)-monophosphatase: 110853622.
D-myo-Inositol 1,4,5-trisphosphate <=> 1D-myo-Inositol 1,3,4,5-tetrakisphosphate. 1D-myo-Inositol 1,3,4,5-tetrakisphosphate + H2O <=> D-myo-Inositol 1,4,5-trisphosphate + Orthophosphate (R03434, EC 3.1.3.62). Catalysed by multiple inositol-polyphosphate phosphatase / 2,3-bisphosphoglycerate 3-phosphatase: 110848801, Mipp2.
1D-myo-Inositol 1,3,4,5-tetrakisphosphate <=> 1D-myo-Inositol 1,3,4-trisphosphate. ATP + 1D-myo-Inositol 1,3,4-trisphosphate <=> ADP + 1D-myo-Inositol 1,3,4,5-tetrakisphosphate (R03428, EC 2.7.1.159). Catalysed by inositol-1,3,4-trisphosphate 5/6-kinase / inositol-tetrakisphosphate 1-kinase: 110844108.
D-myo-Inositol 1,4,5-trisphosphate <=> 1D-myo-Inositol 1,4,5,6-tetrakisphosphate. ATP + D-myo-Inositol 1,4,5-trisphosphate <=> ADP + 1D-myo-Inositol 1,4,5,6-tetrakisphosphate (R05800, EC 2.7.1.151). Catalysed by inositol-polyphosphate multikinase: 110853922.
1D-myo-Inositol 1,4,5,6-tetrakisphosphate <=> 1D-myo-Inositol 1,3,4,5,6-pentakisphosphate. ATP + 1D-myo-Inositol 1,4,5,6-tetrakisphosphate <=> ADP + 1D-myo-Inositol 1,3,4,5,6-pentakisphosphate (R05801, EC 2.7.1.151). Catalysed by inositol-polyphosphate multikinase: 110853922.
4-Aminobutyraldehyde <=> 4-Aminobutanoate. 4-Aminobutyraldehyde + NADP+ + H2O <=> 4-Aminobutanoate + NADPH + H+ (R01986, EC 1.2.1.3). Catalysed by aldehyde dehydrogenase (NAD+): Aldh, 110855964, 110862347, 110863339; aldehyde dehydrogenase family 7 member A1: Aldh7A1.
4-Aminobutyraldehyde <=> 4-Aminobutanoate. 4-Aminobutyraldehyde + NAD+ + H2O <=> 4-Aminobutanoate + NADH + H+ (R02549, EC 1.2.1.3). Catalysed by aldehyde dehydrogenase (NAD+): Aldh, 110855964, 110862347, 110863339; aldehyde dehydrogenase family 7 member A1: Aldh7A1.
N-Methylputrescine <=> 1-Methylpyrrolinium. N-Methylputrescine + Oxygen + H+ <=> 1-Methylpyrrolinium + Hydrogen peroxide + Ammonia (R04027, EC 1.4.3.21). Catalysed by primary-amine oxidase: 110842078, 110842576, 110845559, 110845637, 110846525, 110847125, 110850435, 110852156, 110856344, 110856346, 110857450, 110857933, 110860099, 110862383, 110862987.
Spermidine <=> Spermine. S-Adenosylmethioninamine + Spermidine <=> 5'-Methylthioadenosine + Spermine (R02869, EC 2.5.1.22). Catalysed by spermine synthase: Sms (110843713), 110850947.
5-Hydroxy-N-formylkynurenine <=> 5-Hydroxykynurenine. 5-Hydroxy-N-formylkynurenine + H2O <=> 5-Hydroxykynurenine + Formate (R04911, EC 3.5.1.9). Catalysed by arylformamidase: 110841618, 110844635, 110847366.
3-Methoxy-4-hydroxyphenylglycolaldehyde <=> 3-Methoxy-4-hydroxymandelate. 3-Methoxy-4-hydroxyphenylglycolaldehyde + NAD+ + H2O <=> 3-Methoxy-4-hydroxymandelate + NADH + H+ (R04891, EC 1.2.1.5). Catalysed by aldehyde dehydrogenase (NAD(P)+): 110852080, 110852251.
3-Methoxy-4-hydroxyphenylglycolaldehyde <=> 3-Methoxy-4-hydroxymandelate. 3-Methoxy-4-hydroxyphenylglycolaldehyde + NADP+ + H2O <=> 3-Methoxy-4-hydroxymandelate + NADPH + H+ (R04892, EC 1.2.1.5). Catalysed by aldehyde dehydrogenase (NAD(P)+): 110852080, 110852251.
3,4-Dihydroxymandelaldehyde <=> 3,4-Dihydroxyphenylethyleneglycol. 3,4-Dihydroxyphenylethyleneglycol + NAD+ <=> 3,4-Dihydroxymandelaldehyde + NADH + H+ (R04880, EC 1.1.1.1). Catalysed by S-(hydroxymethyl)glutathione dehydrogenase / alcohol dehydrogenase: Fdh.
3,4-Dihydroxymandelaldehyde <=> 3,4-Dihydroxymandelate. 3,4-Dihydroxymandelaldehyde + NAD+ + H2O <=> 3,4-Dihydroxymandelate + NADH + H+ (R04882, EC 1.2.1.5). Catalysed by aldehyde dehydrogenase (NAD(P)+): 110852080, 110852251.
3,4-Dihydroxymandelaldehyde <=> 3,4-Dihydroxymandelate. 3,4-Dihydroxymandelaldehyde + NADP+ + H2O <=> 3,4-Dihydroxymandelate + NADPH + H+ (R04883, EC 1.2.1.5). Catalysed by aldehyde dehydrogenase (NAD(P)+): 110852080, 110852251.
L-Glutamate 5-semialdehyde <=> L-Glutamate. L-Glutamate 5-semialdehyde + NAD+ + H2O <=> L-Glutamate + NADH + H+ (R00245, EC 1.2.1.88). Catalysed by 1-pyrroline-5-carboxylate dehydrogenase: P5CDh1.
3'-Phosphoadenylyl sulfate <=> Adenylyl sulfate. 3'-Phosphoadenylyl sulfate + H2O <=> Adenylyl sulfate + Orthophosphate (R00508, EC 3.1.3.7). Catalysed by 3'(2'), 5'-bisphosphate nucleotidase: 110844813; Golgi-resident PAP phosphatase: 110853693.
Lactose <=> alpha-D-Glucose + D-Galactose. Lactose + H2O <=> alpha-D-Glucose + D-Galactose (R01678, EC 3.2.1.23). Catalysed by beta-galactosidase: 110859761.
1-Alkyl-2-acylglycerol <=> 1-Alkyl-2-acylglycerophosphoethanolamine. CDP-ethanolamine + 1-Alkyl-2-acylglycerol <=> CMP + 1-Alkyl-2-acylglycerophosphoethanolamine (R06364, EC 2.7.8.1). Catalysed by ethanolaminephosphotransferase: 110841773; choline/ethanolamine phosphotransferase: bbc.
sn-Glycerol 3-phosphate <=> Glycerone phosphate. sn-Glycerol 3-phosphate + NAD+ <=> Glycerone phosphate + NADH + H+ (R00842, EC 1.1.1.8). Catalysed by glycerol-3-phosphate dehydrogenase (NAD+): Gpdh1 (110848094).
sn-Glycerol 3-phosphate <=> Glycerol. ATP + Glycerol <=> ADP + sn-Glycerol 3-phosphate (R00847, EC 2.7.1.30). Catalysed by glycerol kinase: 110844329, 110849441, 110856477, 110857517, 110862825.
sn-Glycerol 3-phosphate <=> Glycerone phosphate. sn-Glycerol 3-phosphate + FAD <=> Glycerone phosphate + FADH2 (R00848, EC 1.1.5.3). Catalysed by glycerol-3-phosphate dehydrogenase: Gpo1 (110849774).
Acylglycerone phosphate <=> O-Alkylglycerone phosphate. Acylglycerone phosphate + Long-chain alcohol <=> O-Alkylglycerone phosphate + Long-chain acid anion (R04311, EC 2.5.1.26). Catalysed by alkyldihydroxyacetonephosphate synthase: Agps (110861331).
1-Alkyl-2-acetyl-sn-glycerol <=> 2-Acetyl-1-alkyl-sn-glycero-3-phosphocholine. CDP-choline + 1-Alkyl-2-acetyl-sn-glycerol <=> CMP + 2-Acetyl-1-alkyl-sn-glycero-3-phosphocholine (R04321, EC 2.7.8.2). Catalysed by choline/ethanolamine phosphotransferase: bbc.
2-Acetyl-1-alkyl-sn-glycero-3-phosphocholine <=> 1-Organyl-2-lyso-sn-glycero-3-phosphocholine. Acetyl-CoA + 1-Organyl-2-lyso-sn-glycero-3-phosphocholine <=> CoA + 2-Acetyl-1-alkyl-sn-glycero-3-phosphocholine (R03437, EC 2.3.1.67). Catalysed by lysophosphatidylcholine acyltransferase / lyso-PAF acetyltransferase: LPCAT (110855863).
1-Organyl-2-lyso-sn-glycero-3-phosphocholine <=> 1-Radyl-2-acyl-sn-glycero-3-phosphocholine. Acyl-CoA + 1-Organyl-2-lyso-sn-glycero-3-phosphocholine <=> CoA + 1-Radyl-2-acyl-sn-glycero-3-phosphocholine (R03438, EC 2.3.1.23). Catalysed by lysophosphatidylcholine acyltransferase / lyso-PAF acetyltransferase: LPCAT.
1-Organyl-2-lyso-sn-glycero-3-phosphocholine <=> 1-Radyl-2-acyl-sn-glycero-3-phosphocholine. 1-Radyl-2-acyl-sn-glycero-3-phosphocholine + H2O <=> 1-Organyl-2-lyso-sn-glycero-3-phosphocholine + Carboxylate (R07387, EC 3.1.1.4). Catalysed by secretory phospholipase A2: 110844249, 110850584, 110853446, 110856515, 110856517, 110859570, 110861348, 110862572, 110862859; HRAS-like suppressor 3: 110858124, 110862918.
2-Acetyl-1-alkyl-sn-glycero-3-phosphocholine <=> 1-Organyl-2-lyso-sn-glycero-3-phosphocholine. 2-Acetyl-1-alkyl-sn-glycero-3-phosphocholine + H2O <=> 1-Organyl-2-lyso-sn-glycero-3-phosphocholine + Acetate (R04452, EC 3.1.1.47). Catalysed by platelet-activating factor acetylhydrolase IB subunit alpha: Lis-1 (110850735); platelet-activating factor acetylhydrolase IB subunit beta/gamma: 110845106.
1,2-Diacyl-sn-glycerol <=> Phosphatidate. ATP + 1,2-Diacyl-sn-glycerol <=> ADP + Phosphatidate (R02240, EC 2.7.1.107). Catalysed by diacylglycerol kinase (ATP): 110848024, 110851109, 110862863.
